KBase model GCF_001050435.1, a genome-scale metabolic model of Levilactobacillus koreensis: subsystems with one or two reactions
The model file names no subsystems; reactions are grouped by the subsystem or pathway that their identifiers have in BiGG, VMH, KEGG or MetaCyc, so a group may be only a fragment of its pathway.

Biosynthesis of siderophore group nonribosomal peptides
- H2O + Isochorismate -> Pyruvate + 2,3-Dihydroxy-2,3-dihydrobenzoate in the cytosol. Isochorismate pyruvate-hydrolase (EC 3.3.2.1), encoded by ABN16_RS12620.

S-adenosyl-L-methionine cycle I
- S-Ribosylhomocysteine -> Homocysteine + 4-5-dihydroxy-2-3-pentanedione in the cytosol. S-ribosylhomocysteine lyase (EC 4.4.1.21), encoded by ABN16_RS07780.

(aminomethyl)phosphonate degradation
- H2O + PPi -> 2 Phosphate + H+ in the cytosol. diphosphate phosphohydrolase (EC 3.6.1.1), encoded by ABN16_RS12475.

Vitamin B6 metabolism
- H2O + NAD + D-Erythrose4-phosphate -> NADH + 2 H+ + 4-Phosphoerythronate in the cytosol. D-erythrose 4-phosphate:NAD+ oxidoreductase (EC 1.2.1.72), encoded by ABN16_RS01460.
- L-Glutamine + Glyceraldehyde3-phosphate + D-Ribulose5-phosphate -> 3 H2O + Phosphate + Pyridoxal phosphate + L-Glutamate + H+ in the cytosol. Pyridoxal 5-phosphate synthase, no gene assigned.

Taurine and hypotaurine metabolism
- ATP + Acetate <-> ADP + Acetylphosphate in the cytosol. ATP:acetate phosphotransferase (EC 2.7.2.1, 2.7.2.15), encoded by ABN16_RS06355 and ABN16_RS00505.
- Phosphate + Acetyl-CoA <-> CoA + Acetylphosphate in the cytosol. acetyl-CoA:phosphate acetyltransferase (EC 2.3.1.8), encoded by ABN16_RS01395.

Inositol phosphate metabolism
- H2O + Inositol 1-phosphate -> Phosphate + L-Inositol in the cytosol. 1D-myo-Inositol 1-phosphate phosphohydrolase (EC 3.1.3.25), encoded by ABN16_RS11540.
- H2O + Inositol 4-phosphate -> Phosphate + L-Inositol in the cytosol. 1D-myo-Inositol 4-phosphate phosphohydrolase (EC 3.1.3.25), encoded by ABN16_RS11540.

poly(ribitol phosphate) wall teichoic acid biosynthesis I (B. subtilis)
- UDP-N-acetyl-D-mannosamine + Undecaprenyl diphospho N-acetyl-glucosamine <-> UDP + N-Acetyl-beta-D-mannosaminyl-1,4-N-acetyl-D- glucosaminyldiphosphoundecaprenol in the cytosol. UDP-N-acetyl-D-mannosamine:N-acetyl-beta-D-glucosaminyldiphosphoundecaprenol beta-1,4-N-acetylmannosaminyltransferase (EC 2.4.1.187), encoded by ABN16_RS02055.

Transport, Outer Membrane Porin
- Nicotinamide ribonucleotide [extracellular space] <-> Nicotinamide ribonucleotide [cytosol]. NMN permease, encoded by ABN16_RS05715.
- K+ [extracellular space] <-> K+ [cytosol]. Potassium uptake (EC 1.A.1.-.-), encoded by ABN16_RS00585.

glycerol degradation I
- Glycerol [cytosol] <-> Glycerol [extracellular space]. glycerol transport in/out via diffusion reversible, encoded by ABN16_RS08865 and ABN16_RS07965.

Teichoic acid biosynthesis
- Isopentenyldiphosphate + all-trans-Hexaprenyl diphosphate -> PPi + H+ + all-trans-Heptaprenyl diphosphate in the cytosol. trans-hexaprenyltranstransferase (EC 2.5.1.-, 2.5.1.30), encoded by ABN16_RS10350.

superpathway of phospholipid biosynthesis I (bacteria)
- Glycerol-3-phosphate + strcoa -> CoA + 1-octadecanoyl-sn-glycerol 3-phosphate in the cytosol. acyl-CoA:sn-glycerol-3-phosphate 1-O-acyltransferase (EC 2.3.1.15), encoded by ABN16_RS13260 and ABN16_RS12455.

Peptidoglycan Metabolism
- ATP + NH3 + Undecaprenyl-diphospho-N-acetylmuramoyl-(N-acetylglucosamine)-L-alanyl-D-glutamyl-L-lysyl-D-alanyl-D-alanine -> ADP + Phosphate + H+ + Undecaprenyl-diphospho-N-acetylmuramoyl-(N-acetylglucosamine)-L-alanyl-D-glutaminyl-L-lysyl-D-alanyl-D-alanine in the cytosol. Undecaprenyl-diphospho-N-acetylmuramoyl-(N-acetylglucosamine)- (EC 6.3.1.2), encoded by ABN16_RS13455.

Synthesis and degradation of ketone bodies
- H2O + Acetyl-CoA + Acetoacetyl-CoA -> CoA + H+ + HMG-CoA in the cytosol. acetyl-CoA:acetoacetyl-CoA C-acetyltransferase (thioester-hydrolysing, carboxymethyl-forming) (EC 2.3.3.10, 4.1.3.5), encoded by ABN16_RS11785.
- Succinate + Acetoacetyl-CoA -> Succinyl-CoA + Acetoacetate in the cytosol. succinyl-CoA:acetoacetate CoA-transferase (EC 2.8.3.5), no gene assigned.

Butanoate metabolism
- NAD + BDOH <-> NADH + H+ + ACTN in the cytosol. (R,R)-Butane-2,3-diol:NAD+ oxidoreductase (EC 1.1.1.4), encoded by ABN16_RS06830.
- NAD + ACTN <-> NADH + H+ + DTYL in the cytosol. Acetoin:NAD+ oxidoreductase (EC 1.1.1.-, 1.1.1.304, 1.1.1.5), encoded by ABN16_RS06830.

Lipoic acid metabolism
- ATP + Lipoate <-> PPi + Lipoyl-AMP in the cytosol. ATP:lipoate adenylyltransferase (EC 2.7.7.63), encoded by ABN16_RS06510 and ABN16_RS05355 and ABN16_RS10080 and ABN16_RS08430.

Lysine degradation
- 2-Oxo-6-aminocaproate -> H2O + H+ + delta1-Piperideine-2-carboxylate in the cytosol. 6-Amino-2-oxohexanoate cyclation, no gene assigned.
- NADH + H+ + Crotonyl-CoA -> NAD + Butyryl-CoA in the cytosol. Butanoyl-CoA:(acceptor) 2,3-oxidoreductase (EC 1.3.1.44, 1.3.8.1), encoded by ABN16_RS08625.

rubber biosynthesis
- Isopentenyldiphosphate + Farnesyldiphosphate -> PPi + H+ + trans,trans,cis-Geranylgeranyl diphosphate in the cytosol. Farnesyl diphosphate:Isopentenyl diphosphate farnesyl cistransferase (EC 2.5.1.-), encoded by ABN16_RS11890.

heterolactic fermentation
- NAD + 6-Phospho-D-gluconate <-> NADH + CO2 + D-Ribulose5-phosphate in the cytosol. rxn11040 (EC 1.1.1.343, 1.1.1.44), encoded by ABN16_RS06120 and ABN16_RS10605.

ATP biosynthesis
- ADP [cytosol] + Phosphate [cytosol] + 4 H+ [extracellular space] <-> H2O [cytosol] + ATP [cytosol] + 3 H+ [cytosol]. F(1)-ATPase (EC 3.6.3.14, 7.1.2.2), encoded by ABN16_RS00935 and ABN16_RS00945 and ABN16_RS00930 and ABN16_RS00950 and ABN16_RS00940.

Carbohydrates and related molecules
- H2O + Salicin-6P -> D-glucose-6-phosphate + Saligenin in the cytosol. 6-phospho-beta-glucosidase, encoded by ABN16_RS02495.

Carbon fixation in photosynthetic organisms
- Phosphate + D-fructose-6-phosphate -> H2O + Acetylphosphate + D-Erythrose4-phosphate in the cytosol. D-fructose-6-phosphate D-erythrose-4-phosphate-lyase (adding phosphate; acetyl-phosphate-forming) (EC 4.1.2.22), encoded by ABN16_RS06425 and ABN16_RS03325.
- D-fructose-6-phosphate + Glyceraldehyde3-phosphate <-> D-Xylulose5-phosphate + D-Erythrose4-phosphate in the cytosol. D-Fructose 6-phosphate:D-glyceraldehyde-3-phosphate glycolaldehyde transferase (EC 2.2.1.1), encoded by ABN16_RS11450.

D-Alanine metabolism
- L-Alanine <-> D-Alanine in the cytosol. alanine racemase (EC 5.1.1.1), encoded by ABN16_RS02225.
- ATP + 2 D-Alanine -> ADP + Phosphate + H+ + Ala-Ala in the cytosol. D-AlanineD-Alanine ligase (ADP-forming) (EC 6.3.2.4), no gene assigned.

Fructose and mannose metabolism
- NAD + Sorbitol <-> NADH + H+ + D-Fructose in the cytosol. D-Glucitol:NAD+ 2-oxidoreductase (EC 1.1.1.124, 1.1.1.138, 1.1.1.14), encoded by ABN16_RS04195.

Citrate cycle (TCA cycle)
- L-Malate <-> H2O + Fumarate in the cytosol. (S)-malate hydro-lyase (fumarate-forming) (EC 4.2.1.2), encoded by ABN16_RS01200.
- CoA + Succinate + ITP -> Phosphate + Succinyl-CoA + IDP in the cytosol. Succinate:CoA ligase (IDP-forming) (EC 6.2.1.4), no gene assigned.

superpathway of methylglyoxal degradation
- D-Lactate + Ubiquinone-8 -> Pyruvate + Ubiquinol-8 in the cytosol. D-lactate dehydrogenase (EC 1.1.-.-, 1.1.2.4, 1.1.5.-), encoded by ABN16_RS11850 and ABN16_RS10445 and ABN16_RS00795.

Transport, extracellular
- L-Lysine [extracellular space] + H+ [extracellular space] <-> L-Lysine [cytosol] + H+ [cytosol]. L-lysine reversible transport via proton symport, encoded by ABN16_RS09740.
- Ca2+ [extracellular space] + H+ [cytosol] -> Ca2+ [cytosol] + H+ [extracellular space]. calcium transport in/out via proton antiporter (EC 2.A.19.-.-), no gene assigned.

trehalose degradation III
- Phosphate + Trehalose 6-phosphate <-> D-glucose-6-phosphate + beta-D-Glucose 1-phosphate in the cytosol. trehalose 6-phosphate:phosphate b-D-glucosyltransferase (EC 2.4.1.216), encoded by ABN16_RS10950.

aerobic respiration I (cytochrome c)
- NADH + H+ + Ubiquinone-8 -> NAD + Ubiquinol-8 in the cytosol. dihydronicotinamide adenine dinucleotide-coenzyme Q reductase (EC 1.6.5.2, 1.6.5.3, 1.6.5.9), encoded by ABN16_RS07655 and ABN16_RS05330.

Cofactor and Prosthetic Group Biosynthesis
- ATP + L-Tyrosine + L-Cysteine + 1-deoxy-D-xylulose5-phosphate -> H2O + CO2 + PPi + AMP + L-Alanine + 2 H+ + 4-Methyl-5--2-phosphoethyl-thiazole + 4-Hydroxy-benzylalcohol in the cytosol. thiazole phosphate synthesis, encoded by ABN16_RS11345.
- 3 Fumarate + ProtoporphyrinogenIX -> 3 Succinate + Protoporphyrin in the cytosol. protoporphyrinogen oxidase (anaerobic) (EC 1.3.3.4), no gene assigned.

ophiobolin F biosynthesis
- Isopentenyldiphosphate + Geranylgeranyl diphosphate -> PPi + H+ + pendp in the cytosol. geranylgeranyl-diphosphate:isopentenyl-diphosphate transtransferase (EC 2.5.1.81), encoded by ABN16_RS10350.

enterobacterial common antigen biosynthesis
- UDP-N-acetylglucosamine + Undecaprenylphosphate <-> UMP + Undecaprenyl diphospho N-acetyl-glucosamine in the cytosol. UDP-N-acetyl-D-glucosamine:undecaprenyl-phosphate N-acetyl-D-glucosamine phosphotransferase (EC 2.7.8.33), encoded by ABN16_RS01675.

Quinone Biosynthesis
- Isopentenyldiphosphate + pendp -> PPi + H+ + all-trans-Hexaprenyl diphosphate in the cytosol. PPTT (EC 2.5.1.-, 2.5.1.33), encoded by ABN16_RS10350.

Valine, leucine, and isoleucine metabolism
- NAD + 3-Hydroxyisobutyrate <-> NADH + H+ + 3-Oxo-2-methylpropanoate in the cytosol. 3-Hydroxy-2-methylpropanoate:NAD+ oxidoreductase (EC 1.1.1.31), encoded by ABN16_RS01825 and ABN16_RS06725.
- NADH + H+ + Dimethylacryloyl-CoA -> NAD + Isovaleryl-CoA in the cytosol. acyl-CoA dehydrogenase (isovaleryl-CoA) (EC 1.3.99.10), no gene assigned.

Channel-type facilitator
- H+ [extracellular space] + K+ [cytosol] <-> H+ [cytosol] + K+ [extracellular space]. potassium transport out via proton antiport (EC 2.A.37.-.-), encoded by ABN16_RS10035 or ABN16_RS10040.

Nucleotide Metabolism
- AMP + Triphosphate <-> ADP + PPi in the cytosol. adenylate kinase (Inorganic triphosphate), encoded by ABN16_RS09970.

arsenic detoxification (mammals)
- Arsenite [cytosol] <-> Arsenite [extracellular space]. arsenite transporter via uniport, encoded by ABN16_RS09685.

pentose phosphate pathway (oxidative branch) I
- NADP + D-glucose-6-phosphate <-> NADPH + H+ + 6-phospho-D-glucono-1-5-lactone in the cytosol. D-glucose-6-phosphate:NADP+ 1-oxidoreductase (EC 1.1.1.363, 1.1.1.49), encoded by ABN16_RS06130.

Transport, periplasmatic
- Phosphoenolpyruvate [cytosol] + CELB [extracellular space] <-> Pyruvate [cytosol] + cellobiose 6-phoshate [cytosol]. cellobiose transport via PEP:Pyr PTS, encoded by ABN16_RS08990.

Fatty Acid Metabolism
- 2 H2O + NADP + Octadecenoyl-CoA -> NADPH + O2 + 2 H+ + strcoa in the cytosol. stearoyl-CoA desaturase (n-C18:0CoA -> n-C18:1CoA), no gene assigned.

Toluene degradation
- H2O + NADP + p-Hydroxybenzaldehyde -> NADPH + 2 H+ + 4-Hydroxybenzoate in the cytosol. 4-Hydroxybenzaldehyde:NADP+ oxidoreductase (EC 1.2.1.7), no gene assigned.

Nucleotides and nucleic acids
- CO2 + H2O2 + H+ + Allantoin -> 2 H2O + O2 + Urate in the cytosol. uricase (EC 1.7.3.3), no gene assigned.

Sulfur metabolism
- NH3 + H+ + 2-Oxobutyrate + H2S -> H2O + Homocysteine in the cytosol. L-homocysteine hydrogen-sulfide-lyase (deaminating; 2-oxobutanoate-forming) (EC 4.4.1.2), no gene assigned.

Aminobenzoate degradation
- NADP + CO2 + NH3 + Catechol -> NADPH + O2 + 3 H+ + Anthranilate in the cytosol. Anthranilate,NADPH:oxygen oxidoreductase (1,2-hydroxylating, deaminating, decarboxylating) (EC 1.14.12.1), no gene assigned.

beta-Alanine metabolism
- L-Aspartate + H+ -> CO2 + beta-Alanine in the cytosol. L-aspartate 1-carboxy-lyase (beta-alanine-forming) (EC 4.1.1.11, 4.1.1.15), no gene assigned.
- ATP + beta-Alanine + Pantoate -> PPi + AMP + 2 H+ + PAN in the cytosol. (R)-Pantoate:beta-alanine ligase (AMP-forming) (EC 6.3.2.1), no gene assigned.

Xylene degradation
- NAD + CoA + Propanal -> NADH + H+ + Propionyl-CoA in the cytosol. propanal:NAD+ oxidoreductase (CoA-acylating) (EC 1.2.1.-, 1.2.1.87), no gene assigned.

L-leucine degradation I
- NADH + CO2 + Isovaleryl-CoA -> NAD + CoA + 4MOP in the cytosol. 4-methyl-2-oxopentanoate:NAD+ oxidoreductase (CoA-mehtylpropanoylating) (EC 1.2.1.25), no gene assigned.

NAD de novo biosynthesis IV (anaerobic)
- L-Aspartate + Fumarate -> Succinate + H+ + Iminoaspartate in the cytosol. L-aspartate : fumarate oxidoreductase (deaminating) (EC 1.4.3.16), no gene assigned.

Threonine and Lysine Metabolism
- NADPH + NH3 + 2 H+ + tetrahydrodipicolinate -> NADP + meso-2,6-Diaminopimelate in the cytosol. diaminopimelate dehydrogenase, no gene assigned.

Citric Acid Cycle
- Fumarate + 2-Demethylmenaquinol 8 -> Succinate + 2-Demethylmenaquinone 8 in the cytosol. fumarate reductase (EC 1.3.99.1), no gene assigned.

Fatty acid synthesis
- 8 H2O + 16 NADP + 7 CO2 + 7 ACP + Octadecanoyl-ACP -> 16 NADPH + 15 H+ + Acetoacetyl-ACP + 7 Malonyl-acyl-carrierprotein- in the cytosol. Fatty acid biosynthesis (n-C18:0), no gene assigned.

L-lysine biosynthesis I
- Pyruvate + L-Aspartate4-semialdehyde -> 2 H2O + H+ + Dihydrodipicolinate in the cytosol. L-Aspartate-4-semialdehyde hydro-lyase (adding pyruvate and cyclizing) (EC 4.2.1.52), no gene assigned.

Valine, leucine and isoleucine biosynthesis
- NADH + NH3 + H+ + 3MOP -> H2O + NAD + L-Isoleucine in the cytosol. L-Isoleucine:NAD+ oxidoreductase(deaminating) (EC 1.4.1.9), no gene assigned.

L-isoleucine degradation I
- NADH + CO2 + 2-Methylbutyryl-CoA -> NAD + CoA + 3MOP in the cytosol. (S)-3-methyl-2-oxopentanoate:NAD+ 2-oxidoreductase (CoA-methylbutanoylating) (EC 1.2.1.-, 1.2.1.25), no gene assigned.

Cofactor Metabolism
- 4-Oxobutanoate + Isochorismate -> Pyruvate + SHCHC in the cytosol. 2-succinyl-6-hydroxy-2,4-cyclohexadiene-1-carboxylate synthase, no gene assigned.